Path2Models BMID000000141029: Biosynthesis of type II polyketide products
Organism: Burkholderia pseudomallei (strain 1710b)
2 reactions and 4 genes.
The model assigns no subsystems; reactions are grouped by the KEGG pathway of their KEGG reaction, so a group may be only a fragment of its pathway. Arrows are two-way because the pipeline did not curate directions.

- 2 H2O + FAD + 4-Dedimethylamine-4-oxo-anhydro-7-Cl-tetracycline ⇌ H(+) + FADH2 + dioxygen + Cl(-) + 4-Dedimethylamino-4-oxo-anhydrotetracycline in the intracellular. 4-keto-anhydrotetracycline:FADH2 oxidoreductase (7-halogenating) (EC 1.14.14.-), encoded by BURPS1710b_A0003 or BURPS1710b_A1117.
- 2 H(+) + NADH(2-) + flavin mononucleotide ⇌ FMNH2 + NAD(+) in the intracellular. FMNH2:NAD+ oxidoreductase (EC 1.5.1.-, 1.5.1.29, 1.5.1.39, 1.5.1.41, 1.5.1.42), encoded by BURPS1710b_A0451 or MetaCyc_GBYB_6094_MONOMER.